Entner-Doudoroff pathway I in Limosilactobacillus vaginalis DSM 5837 = ATCC 49540
Subsystem of Generated by homology with MetaCyc database (JunGeng/Microbiota-D3), a genome-scale metabolic model of Limosilactobacillus vaginalis DSM 5837 = ATCC 49540. It holds 7 reactions and 8 genes.

1. 2,3-bisphosphoglycerate-dependent phosphoglycerate mutase (RXN-15513), EC 5.4.2.11
   2-phospho-D-glycerate <-> 3-phospho-D-glycerate  (system)
   Genes: N4627_RS00645 or WP_003717502.1

2. phosphoglycerate kinase;3-phosphoglycerate kinase (PHOSGLYPHOS-RXN), EC 2.7.2.3
   ATP + 3-phospho-D-glycerate <-> ADP + 3-phospho-D-glyceroyl-phosphate  (system)
   Genes: N4627_RS01910

3. glyceraldehyde-3-phosphate dehydrogenase;NAD-dependent glyceraldehyde-3-phosphate dehydrogenase;NAD+-dependent glyceraldehyde-3-phosphate dehydrogenase;glyceraldehyde 3-phosphate dehydrogenase (GAPOXNPHOSPHN-RXN), EC 1.2.1.12
   D-glyceraldehyde 3-phosphate + NAD+ + phosphate <-> 3-phospho-D-glyceroyl-phosphate + NADH + H+  (system)
   Genes: gap

4. glucose-6-phosphate dehydrogenase;glucose-6-phosphate 1-dehydrogenase;NADP+-dependent glucose-6-phosphate dehydrogenase (GLU6PDEHYDROG-RXN), EC 1.1.1.49
   D-glucose-6-phosphate + NADP+ -> 6-phospho D-glucono-1,5-lactone + NADPH + H+  (system)
   Genes: WP_040530670.1

5. 6-phosphogluconolactonase (6PGLUCONOLACT-RXN), EC 3.1.1.31
   6-phospho D-glucono-1,5-lactone + H2O -> D-gluconate 6-phosphate + H+  (system)
   Genes: N4627_RS03320

6. enolase;phosphoglycerate enolase;phosphopyruvate hydratase (2PGADEHYDRAT-RXN), EC 4.2.1.11
   2-phospho-D-glycerate <-> phosphoenolpyruvate + H2O  (system)
   Genes: eno

7. pyruvate kinase (PEPDEPHOS-RXN), EC 2.7.1.40
   ADP + phosphoenolpyruvate + H+ -> ATP + pyruvate  (system)
   Genes: WP_040531153.1

Genes: N4627_RS00645, WP_003717502.1, WP_040530670.1, gap, N4627_RS03320, eno, N4627_RS01910, WP_040531153.1